One subsystem of filtered-Reactions.tbl (DriesClose/Validation-PaRMMoSaHN), a genome-scale metabolic model of an organism or community that the file does not name: 19 reactions and 6 genes.

- Pyruvate + CoA → Acetyl-CoA + Formate in the cytosol. Acetyl-CoA:formate C-acetyltransferase (EC 2.3.1.54), encoded by EABAIN_03315. KEGG R00212; MetaNetX MNXR102514.
- NAD + Ethanol ⇌ H+ + NADH + Acetaldehyde in the cytosol. Ethanol:NAD+ oxidoreductase (EC 1.1.1.1), encoded by EABAIN_11850. KEGG R00754; MetaNetX MNXR95725.
- NAD + Glycerol ⇌ H+ + NADH + D-Glyceraldehyde in the cytosol. Glycerol:NAD+ oxidoreductase (EC 1.1.1.1), encoded by EABAIN_01540 or EABAIN_01890 or EABAIN_06590 or EABAIN_10490 or EABAIN_11850. KEGG R01036; MetaNetX MNXR95709.
- NAD + Retinol ⇌ H+ + NADH + Retinal in the cytosol. Retinol:NAD+ oxidoreductase (EC 1.1.1.1), encoded by EABAIN_11850. KEGG R02124; MetaNetX MNXR103439.
- H+ + NADH + Propanal ⇌ NAD + Optal in the cytosol. Propane-1,3-diol:NAD+ 1-oxidoreductase (EC 1.1.1.1), encoded by EABAIN_11850. KEGG R02377; MetaNetX MNXR95727.
- NAD + 2-phenylethanol ⇌ H+ + NADH + alpha-Tolualdehyde in the cytosol. Phenylethylalcohol:NAD+ oxidoreductase (EC 1.1.1.1), encoded by EABAIN_11850. KEGG R02611; MetaNetX MNXR95722.
- NAD + Tyrosol ⇌ H+ + NADH + 4-Hydroxyphenylacetaldehyde in the cytosol. 4-Hydroxyphenylethanol:NAD+ oxidoreductase (EC 1.1.1.1), encoded by EABAIN_11850. KEGG R04304; MetaNetX MNXR108795.
- NAD + 5beta-Cholestane-3alpha,7alpha,26-triol ⇌ H+ + NADH + 3alpha,7alpha-Dihydroxy-5beta-cholestan-26-al in the cytosol. rxn03282 (EC 1.1.1.1), encoded by EABAIN_11850. KEGG R04805; MetaNetX MNXR109129.
- NAD + 3,4-Dihydroxyphenylethyleneglycol ⇌ H+ + NADH + 3,4-Dihydroxymandelaldehyde in the cytosol. 3,4-Dihydroxyphenylethyleneglycol:NAD+ oxidoreductase (EC 1.1.1.1), encoded by EABAIN_11850. KEGG R04880; MetaNetX MNXR94833.
- NAD + Isoamyl alcohol ⇌ H+ + NADH + 3-Methylbutanal in the cytosol. 3-Methylbutanol:NAD(P) oxidoreductase (EC 1.1.1.1), encoded by EABAIN_11850. MetaNetX MNXR95720.
- NAD + 1-Naphthalenemethanol ⇌ H+ + NADH + 1-Naphthaldehyde in the cytosol. 1-hydroxymethylnaphthalene:NAD+ oxidoreductase (EC 1.1.1.1), encoded by EABAIN_11850. KEGG R06917; MetaNetX MNXR110642.
- NAD + (2-Naphthyl)methanol ⇌ H+ + NADH + 2-Naphthaldehyde in the cytosol. (2-naphthyl)methanol:NAD+ oxidoreductase (EC 1.1.1.1), encoded by EABAIN_11850. KEGG R06927; MetaNetX MNXR110652.
- CoA + 2-Oxobutyrate → Formate + Propionyl-CoA in the cytosol. propanoyl-CoA:formate C-propanoyltransferase (EC 2.3.1.54), encoded by EABAIN_03315. KEGG R06987; MetaNetX MNXR102135.
- H+ + NADH + Chloral hydrate → H2O + NAD + Trichloroethanol in the cytosol. Trichloroethanol:NAD+ oxidoreductase (EC 1.1.1.1), encoded by EABAIN_11850. KEGG R07105; MetaNetX MNXR110813.
- H+ + NADH + Aldophosphamide ⇌ NAD + Alcophosphamide in the cytosol. alcophosphamide:NAD+ oxidoreductase (EC 1.1.1.1), encoded by EABAIN_11850. KEGG R08281; MetaNetX MNXR111836.
- NAD + 2-Phenyl-1,3-propanediol monocarbamate ⇌ H+ + NADH + 3-Carbamoyl-2-phenylpropionaldehyde in the cytosol. 2-phenyl-1,3-propanediol monocarbamate:NAD+ oxidoreductase (EC 1.1.1.1), encoded by EABAIN_11850. KEGG R08306; MetaNetX MNXR111858.
- NAD + 4-Hydroxy-5-phenyltetrahydro-1,3-oxazin-2-one ⇌ H+ + NADH + 5-Phenyl-1,3-oxazinane-2,4-dione in the cytosol. 4-hydroxy-5-phenyltetrahydro-1,3-oxazin-2-one:NAD+ oxidoreductase (EC 1.1.1.1), encoded by EABAIN_11850. KEGG R08310; MetaNetX MNXR111862.
- NAD + trans-3-Chloro-2-propene-1-ol ⇌ H+ + NADH + 3-Chloroallyl aldehyde in the cytosol. trans-3-Chloro-2-propene-1-ol:NAD+ oxidoreductase (EC 1.1.1.1), encoded by EABAIN_11850. KEGG R05233; MetaNetX MNXR109409.
- NAD + cis-3-Chloro-2-propene-1-ol ⇌ H+ + NADH + cis-3-Chloroallyl aldehyde in the cytosol. cis-3-Chloro-2-propene-1-ol:NAD+ oxidoreductase (EC 1.1.1.1), encoded by EABAIN_11850. KEGG R05234; MetaNetX MNXR109410.

Genes: EABAIN_03315, EABAIN_11850, EABAIN_01540, EABAIN_01890, EABAIN_06590, EABAIN_10490

Subsystem: pyruvate fermentation to ethanol I